A KEGG organism pathway
Organism: Bifidobacterium dentium JCM 1195 = DSM 20436 (Prokaryotes > Bacteria > Actinomycetota > Bifidobacterium)
Projected from a reference pathway through KEGG orthologs, so not all of it need apply to this organism.

Reactions
L-Tyrosine <=> 3-(4-Hydroxyphenyl)pyruvate. L-Tyrosine + 2-Oxoglutarate <=> 3-(4-Hydroxyphenyl)pyruvate + L-Glutamate (R00734, EC 2.6.1.1, 2.6.1.9). Catalysed by aspartate aminotransferase: BBDE_0333; histidinol-phosphate aminotransferase: BBDE_1503; aspartate aminotransferase: BBDE_0281.
Succinate semialdehyde => Succinate. Succinate semialdehyde + NAD+ + H2O <=> Succinate + NADH + H+ (R00713, EC 1.2.1.16). Catalysed by succinate-semialdehyde dehydrogenase / glutarate-semialdehyde dehydrogenase: BBDE_2003.
Succinate semialdehyde => Succinate. Succinate semialdehyde + NADP+ + H2O <=> Succinate + NADPH + H+ (R00714, EC 1.2.1.16, 1.2.1.79). Catalysed by succinate-semialdehyde dehydrogenase / glutarate-semialdehyde dehydrogenase: BBDE_2003.
3,4-Dihydroxyphenylethyleneglycol <=> 3,4-Dihydroxymandelaldehyde. 3,4-Dihydroxyphenylethyleneglycol + NAD+ <=> 3,4-Dihydroxymandelaldehyde + NADH + H+ (R04880, EC 1.1.1.1). Catalysed by acetaldehyde dehydrogenase / alcohol dehydrogenase: BBDE_0407; alcohol dehydrogenase, propanol-preferring: BBDE_1293.

The pathway described above: Tyrosine metabolism - Bifidobacterium dentium JCM 1195 = DSM 20436
KEGG pathway bdn00350
Class: Metabolism > Amino acid metabolism
